One subsystem of The Consensus Genome-Scale Metabolic Model of Yeast (cltorrealba/DC_dFBA_Zenteno), a genome-scale metabolic model of Saccharomyces cerevisiae S288C: 35 reactions and 46 genes.

1. mitochondrial alcohol dehydrogenase, EC 1.1.1.1
   acetaldehyde + H+ + NADH => ethanol + NAD  (mitochondrion)
   Genes: ADH4 or ADH3
   Evidence: PMID 12499363

2. aldehyde dehydrogenase (acetylaldehyde, NAD), EC 1.2.1.5
   acetaldehyde + H2O + NAD => acetate + 2 H+ + NADH  (mitochondrion)
   Genes: ALD4
   Evidence: PMID 15256563

3. D-fructose 1-phosphate D-glyceraldehyde-3-phosphate-lyase, EC 4.1.2.13
   D-fructose 1-phosphate <=> D-glyceraldehyde + dihydroxyacetone phosphate  (cytoplasm)
   Genes: FBA1

4. fructose-bisphosphate aldolase, EC 4.1.2.13
   D-fructose 1,6-bisphosphate <=> dihydroxyacetone phosphate + glyceraldehyde 3-phosphate  (cytoplasm)
   Genes: FBA1
   Evidence: PMID 8435847

5. sedoheptulose 1,7-bisphosphate D-glyceraldehyde-3-phosphate-lyase, EC 4.1.2.13
   sedoheptulose 1,7-bisphosphate <=> D-erythrose 4-phosphate + dihydroxyacetone phosphate  (cytoplasm)
   Genes: FBA1

6. triose-phosphate isomerase, EC 5.3.1.1
   dihydroxyacetone phosphate <=> glyceraldehyde 3-phosphate  (cytoplasm)
   Genes: TPI1
   Evidence: PMID 6759603

7. glyceraldehyde-3-phosphate dehydrogenase, EC 1.2.1.12
   glyceraldehyde 3-phosphate + NAD + phosphate <=> 1,3-bisphospho-D-glycerate + H+ + NADH  (cytoplasm)
   Genes: TDH3 or TDH1 or TDH2
   Evidence: PMID 3905788

8. diphosphoglyceromutase, EC 5.4.2.11
   1,3-bisphospho-D-glycerate <=> 2,3-bisphospho-D-glyceric acid + H+  (cytoplasm)
   Genes: GPM1
   Evidence: PMID 6313356

9. phosphoglycerate kinase, EC 2.7.2.3
   1,3-bisphospho-D-glycerate + ADP <=> 3-phosphonato-D-glycerate(3-) + ATP  (cytoplasm)
   Genes: PGK1
   Evidence: PMID 6347186

10. phosphoglycerate mutase, EC 5.4.2.11
   3-phosphonato-D-glycerate(3-) <=> 2-phospho-D-glyceric acid  (cytoplasm)
   Genes: YOR283W or GPM1
   Evidence: PMID 3033435

11. enolase, EC 4.2.1.11
   2-phospho-D-glyceric acid <=> H2O + phosphoenolpyruvate  (cytoplasm)
   Genes: ERR2 or ENO1 or ENO2 or ERR3 or ERR1
   Evidence: PMID 7520111

12. pyruvate kinase, EC 2.7.1.40
   ADP + H+ + phosphoenolpyruvate => ATP + pyruvate  (cytoplasm)
   Genes: CDC19 or PYK2
   Evidence: PMID 6185493

13. pyruvate decarboxylase, EC 4.1.1.-, 4.1.1.1, 4.1.1.43, 4.1.1.74
   H+ + pyruvate => acetaldehyde + carbon dioxide  (cytoplasm)
   Genes: PDC6 or PDC1 or PDC5

14. aldehyde dehydrogenase (acetaldehyde, NADP), EC 1.2.1.4
   acetaldehyde + H2O + NADP(+) => acetate + 2 H+ + NADPH  (cytoplasm)
   Genes: ALD6
   Evidence: PMID 15256563

15. pyruvate decarboxylase (acetoin-forming), EC 4.1.1.-, 4.1.1.1, 4.1.1.43, 4.1.1.74
   acetaldehyde + H+ + pyruvate => (R)-acetoin + carbon dioxide  (cytoplasm)
   Genes: PDC6 or PDC1 or PDC5
   Evidence: PMID 12902239

16. alcohol dehydrogenase, (acetaldehyde to ethanol), EC 1.1.1.1
   acetaldehyde + H+ + NADH => ethanol + NAD  (cytoplasm)
   Genes: ADH5 or ADH1
   Evidence: PMID 12499363

17. alcohol dehydrogenase (ethanol to acetaldehyde), EC 1.1.1.1
   ethanol + NAD => acetaldehyde + H+ + NADH  (cytoplasm)
   Genes: ADH2
   Evidence: PMID 12702265

18. acetaldehyde dehydrogenase, EC 1.2.1.3
   acetaldehyde + H2O + NAD => acetate + 2 H+ + NADH  (cytoplasm)
   Genes: HFD1 or ALD2 or ALD5 or ALD4
   Note: MetaNetX ID curated (PR #220) | KEGG ID curated (PR #220) | model.S(601,851) curated (PR #222)

19. hexokinase (D-fructose:ATP), EC 2.7.1.1
   ATP + D-fructose => ADP + D-fructose 6-phosphate + H+  (cytoplasm)
   Genes: NGK1 or HXK1 or HXK2

20. glucose-6-phosphate isomerase, EC 5.3.1.9
   D-glucose 6-phosphate <=> D-fructose 6-phosphate  (cytoplasm)
   Genes: PGI1
   Evidence: PMID 8435847
   Note: alternative MetaNetX ID MNXR130328 (PR #220)

21. phosphofructokinase, EC 2.7.1.11
   ATP + D-fructose 6-phosphate => ADP + D-fructose 1,6-bisphosphate + H+  (cytoplasm)
   Genes: PFK1 and PFK2
   Evidence: PMID 3007939

22. fructose-bisphosphatase, EC 3.1.3.11
   D-fructose 1,6-bisphosphate + H2O => D-fructose 6-phosphate + phosphate  (cytoplasm)
   Genes: FBP1
   Note: alternative MetaNetX ID MNXR144209 (PR #220)

23. hexokinase (D-glucose:ATP), EC 2.7.1.1, 2.7.1.2
   ATP + D-glucose => ADP + D-glucose 6-phosphate + H+  (cytoplasm)
   Genes: NGK1 or GLK1 or HXK1 or HXK2 or EMI2
   Evidence: PMID 6394965

24. hexokinase (D-mannose:ATP), EC 2.7.1.1
   ATP + D-mannose => ADP + D-mannose 6-phosphate + H+  (cytoplasm)
   Genes: NGK1 or HXK1 or HXK2

25. phosphoenolpyruvate carboxykinase, EC 4.1.1.49
   ATP + oxaloacetate => ADP + carbon dioxide + phosphoenolpyruvate  (cytoplasm)
   Genes: PCK1

26. pyruvate dehydrogenase, EC 1.2.4.1, 1.8.1.4, 2.3.1.12
   coenzyme A + NAD + pyruvate => acetyl-CoA + carbon dioxide + NADH  (mitochondrion)
   Genes: PDB1 and PDA1 and LPD1 and PDX1 and LAT1
   Evidence: PMID 8433986

27. ATP:D-fructose 6-phosphotransferase, EC 2.7.1.1
   ATP + D-fructose => ADP + H+ + beta-D-Fructose 6-phosphate  (cytoplasm)
   Genes: NGK1
   Note: added after new annotation (PR #142)

28. ATP:alpha-D-glucose 6-phosphotransferase, EC 2.7.1.1
   ATP + alpha-D-Glucose => ADP + H+ + alpha-D-Glucose 6-phosphate  (cytoplasm)
   Genes: NGK1
   Note: added after new annotation (PR #142)

29. alpha-D-Glucose 6-phosphate ketol-isomerase, EC 5.1.3.15
   alpha-D-Glucose 6-phosphate <=> beta-D-Glucose 6-phosphate  (cytoplasm)
   Genes: YMR099C
   Note: added after new annotation (PR #142)

30. ATP:D-glucosamine 6-phosphotransferase, EC 2.7.1.1
   ATP + D-Glucosamine => ADP + alpha-D-glucosamine 6-phosphate + H+  (cytoplasm)
   Genes: NGK1
   Note: added after new annotation (PR #142)

31. ATP:D-fructose 6-phosphotransferase, EC 2.7.1.1
   ATP + beta-D-Fructose => ADP + H+ + beta-D-Fructose 6-phosphate  (cytoplasm)
   Genes: NGK1
   Note: added after new annotation (PR #142)

32. D-glucose 1-epimerase, EC 5.1.3.3
   alpha-D-Glucose <=> beta-D-Glucose  (cytoplasm)
   Genes: GAL10
   Note: New rxns from databases curation (PR #304)

33. ATP:beta-D-glucose 6-phosphotransferase, EC 2.7.1.1
   ATP + beta-D-Glucose => ADP + H+ + beta-D-Glucose 6-phosphate  (cytoplasm)
   Genes: NGK1
   Note: added after new annotation (PR #142)

34. phosphofructokinase (s7p), EC 2.7.1.11
   ATP + sedoheptulose 7-phosphate => ADP + H+ + sedoheptulose 1,7-bisphosphate  (cytoplasm)
   Genes: PFK1 and PFK2

35. sedoheptulose bisphosphatase, EC 3.1.3.37
   H2O + sedoheptulose 1,7-bisphosphate => phosphate + sedoheptulose 7-phosphate  (cytoplasm)
   Genes: SHB17
   Evidence: PMID 21663798, 22672422
   Note: model.S(610,855) curated (PR #222)

Subsystem: Glycolysis / gluconeogenesis